Xylene degradation in an organism or community that the file does not name
Subsystem of 511145.12.PATRIC.KEGGprot.bhi (csbl/cdifficile_diet_interactions), a genome-scale metabolic model of an organism or community that the file does not name. It holds 8 reactions and 3 genes.
The model file names no subsystems; reactions are grouped by the subsystem or pathway that their identifiers have in BiGG, VMH, KEGG or MetaCyc, so a group may be only a fragment of its pathway.
Gene identifiers with a prefix, such as bmu:Bmul_3240, appear to be sequence matches in KEGG and can belong to other species.

reaction | equation | compartment | EC | gene rule | PMID
rxn03603_c: rxn03603 | Toluate + NADPH + O2 + H+ -> 4-Methylcyclohexa-3,5-diene-1,2-cis-diol-1-carboxylic acid + NADP | cytosol | 1.14.12.- | bmu:Bmul_3240 | -
rxn03728_c: rxn03728 | o-Toluate + NADH + O2 + H+ -> 1,2-Dihydroxy-6-methylcyclohexa-3,5-dienecarboxylate + NAD | cytosol | 1.14.12.- | bmu:Bmul_3240 | -
rxn03602_c: benzoate 1,2-dioxygenase | NADH + O2 + H+ + Toluate -> 4-Methylcyclohexa-3,5-diene-1,2-cis-diol-1-carboxylic acid + NAD | cytosol | 1.14.12.- | bmu:Bmul_3240 | -
rxn03936_c: benzoate 1,2-dioxygenase | m-toluate + NADH + O2 + H+ -> 1,2-Dihydroxy-3-methylcyclohexa-3,5-dienecarboxylate + NAD | cytosol | 1.14.12.- | bmu:Bmul_3240 | -
rxn03690_c: 2-Hydroxy-5-Methyl-Cis,Cis-Muconate 2-Oxo-5-Methyl-Cis-Muconate Isomerase | 2-Hydroxy-5-methyl-cis,cis-muconate <-> 2-Oxo-5-methyl-cis-muconate | cytosol | 5.3.2.- | eco:b1461 | -
rxn03743_c: toluene monooxygenase (pWW0) | m-Xylene + NADH + O2 + H+ -> 3-methylbenzylalcohol + H2O + NAD | cytosol | 1.14.15.- | ag:AAA26027 | -
rxn03600_c: toluene monooxygenase (pWW0) | p-Xylene + NADH + O2 + H+ -> 4-Tolylcarbinol + H2O + NAD | cytosol | 1.14.15.- | ag:AAA26027 | -
rxn03742_c: rxn03742 | o-Xylene + NADH + O2 + H+ -> 2-Methylbenzyl alcohol + H2O + NAD | cytosol | 1.14.15.- | ag:AAA26027 | -

Genes: bmu:Bmul_3240, eco:b1461, ag:AAA26027